Reactions with no subsystem in Rhodotorula toruloides NP11 (part 2 of 3)
Subsystem of Rhodosporidium toruloides-GEM_v1.3.0 (SysBioChalmers/MESBcourse), a genome-scale metabolic model of Rhodotorula toruloides NP11. It holds 899 reactions and 831 genes.

311. usage_prot_M7WVH5
   prot_pool => prot_M7WVH5  (cytoplasm)
   Genes: RHTO_01311

312. usage_prot_M7WVH9
   prot_pool => prot_M7WVH9  (cytoplasm)
   Genes: RHTO_04781

313. usage_prot_M7WVM4
   prot_pool => prot_M7WVM4  (cytoplasm)
   Genes: RHTO_04826

314. usage_prot_M7WVP5
   prot_pool => prot_M7WVP5  (cytoplasm)
   Genes: RHTO_04846

315. usage_prot_M7WVT2
   prot_pool => prot_M7WVT2  (cytoplasm)
   Genes: RHTO_04872

316. usage_prot_M7WVT6
   prot_pool => prot_M7WVT6  (cytoplasm)
   Genes: RHTO_00950

317. usage_prot_M7WVT8
   prot_pool => prot_M7WVT8  (cytoplasm)
   Genes: RHTO_04877

318. usage_prot_M7WVW2
   prot_pool => prot_M7WVW2  (cytoplasm)
   Genes: RHTO_01205

319. usage_prot_M7WVW4
   prot_pool => prot_M7WVW4  (cytoplasm)
   Genes: RHTO_00975

320. usage_prot_M7WVZ5
   prot_pool => prot_M7WVZ5  (cytoplasm)
   Genes: RHTO_04917

321. usage_prot_M7WW00
   prot_pool => prot_M7WW00  (cytoplasm)
   Genes: RHTO_01245

322. usage_prot_M7WW26
   prot_pool => prot_M7WW26  (cytoplasm)
   Genes: RHTO_04957

323. usage_prot_M7WW40
   prot_pool => prot_M7WW40  (cytoplasm)
   Genes: RHTO_01050

324. usage_prot_M7WW42
   prot_pool => prot_M7WW42  (cytoplasm)
   Genes: RHTO_01290

325. usage_prot_M7WW46
   prot_pool => prot_M7WW46  (cytoplasm)
   Genes: RHTO_04987

326. usage_prot_M7WW56
   prot_pool => prot_M7WW56  (cytoplasm)
   Genes: RHTO_01070

327. usage_prot_M7WW62
   prot_pool => prot_M7WW62  (cytoplasm)
   Genes: RHTO_05007

328. usage_prot_M7WW70
   prot_pool => prot_M7WW70  (cytoplasm)
   Genes: RHTO_01315

329. usage_prot_M7WW85
   prot_pool => prot_M7WW85  (cytoplasm)
   Genes: RHTO_00630

330. usage_prot_M7WW95
   prot_pool => prot_M7WW95  (cytoplasm)
   Genes: RHTO_05042

331. usage_prot_M7WWA7
   prot_pool => prot_M7WWA7  (cytoplasm)
   Genes: RHTO_00655

332. usage_prot_M7WWD6
   prot_pool => prot_M7WWD6  (cytoplasm)
   Genes: RHTO_00685

333. usage_prot_M7WWF5
   prot_pool => prot_M7WWF5  (cytoplasm)
   Genes: RHTO_00710

334. usage_prot_M7WWF7
   prot_pool => prot_M7WWF7  (cytoplasm)
   Genes: RHTO_05117

335. hydrogen peroxide reductase (thioredoxin) (r_0550), EC 1.11.1.15
   2.43728e-06 prot_M7WWF7 + 1.20073e-06 prot_M7XII3 + hydrogen peroxide + TRX1 => 2 H2O + TRX1 disulphide  (cytoplasm)
   Genes: RHTO_05117 and RHTO_03771
   Note: Included by getModelFromHomology

336. L-methionine:thioredoxin-disulfide S-oxidoreductase (r_4186), EC 1.8.4.11
   0.075496 prot_M7X622 + H2O + L-methionine + TRX1 disulphide => TRX1 + L-methionine (S)-S-oxide  (cytoplasm)
   Genes: RHTO_00199
   Note: Included by getModelFromHomology

337. L-methionine:thioredoxin-disulfide S-oxidoreductase (reversible) (r_4186_REV), EC 1.8.4.11
   0.075496 prot_M7X622 + TRX1 + L-methionine (S)-S-oxide => H2O + L-methionine + TRX1 disulphide  (cytoplasm)
   Genes: RHTO_00199
   Note: Included by getModelFromHomology

338. usage_prot_M7WWG0
   prot_pool => prot_M7WWG0  (cytoplasm)
   Genes: RHTO_00715

339. usage_prot_M7WWJ6
   prot_pool => prot_M7WWJ6  (cytoplasm)
   Genes: RHTO_00755

340. usage_prot_M7WWK7
   prot_pool => prot_M7WWK7  (cytoplasm)
   Genes: RHTO_00765

341. usage_prot_M7WWM0
   prot_pool => prot_M7WWM0  (cytoplasm)
   Genes: RHTO_00984

342. usage_prot_M7WWP7
   prot_pool => prot_M7WWP7  (cytoplasm)
   Genes: RHTO_00810

343. usage_prot_M7WWQ2
   prot_pool => prot_M7WWQ2  (cytoplasm)
   Genes: RHTO_00815

344. usage_prot_M7WWV0
   prot_pool => prot_M7WWV0  (cytoplasm)
   Genes: RHTO_01064

345. usage_prot_M7WWW0
   prot_pool => prot_M7WWW0  (cytoplasm)
   Genes: RHTO_07939

346. usage_prot_M7WWW3
   prot_pool => prot_M7WWW3  (cytoplasm)
   Genes: RHTO_01079

347. usage_prot_M7WWZ0
   prot_pool => prot_M7WWZ0  (cytoplasm)
   Genes: RHTO_00639

348. usage_prot_M7WX00
   prot_pool => prot_M7WX00  (cytoplasm)
   Genes: RHTO_02875

349. usage_prot_M7WX06
   prot_pool => prot_M7WX06  (cytoplasm)
   Genes: RHTO_02880

350. usage_prot_M7WX10
   prot_pool => prot_M7WX10  (cytoplasm)
   Genes: RHTO_07984

351. usage_prot_M7WX25
   prot_pool => prot_M7WX25  (cytoplasm)
   Genes: RHTO_07994

352. usage_prot_M7WX37
   prot_pool => prot_M7WX37  (cytoplasm)
   Genes: RHTO_08004

353. usage_prot_M7WX81
   prot_pool => prot_M7WX81  (cytoplasm)
   Genes: RHTO_00749

354. usage_prot_M7WX90
   prot_pool => prot_M7WX90  (cytoplasm)
   Genes: RHTO_00759

355. usage_prot_M7WXC3
   prot_pool => prot_M7WXC3  (cytoplasm)
   Genes: RHTO_00794

356. usage_prot_M7WXG6
   prot_pool => prot_M7WXG6  (cytoplasm)
   Genes: RHTO_00839

357. usage_prot_M7WXI4
   prot_pool => prot_M7WXI4  (cytoplasm)
   Genes: RHTO_03050

358. usage_prot_M7WXK0
   prot_pool => prot_M7WXK0  (cytoplasm)
   Genes: RHTO_08139

359. usage_prot_M7WXK9
   prot_pool => prot_M7WXK9  (cytoplasm)
   Genes: RHTO_08149

360. usage_prot_M7WXL1
   prot_pool => prot_M7WXL1  (cytoplasm)
   Genes: RHTO_03075

361. usage_prot_M7WXL3
   prot_pool => prot_M7WXL3  (cytoplasm)
   Genes: RHTO_08154

362. usage_prot_M7WXM5
   prot_pool => prot_M7WXM5  (cytoplasm)
   Genes: RHTO_07968

363. usage_prot_M7WXM6
   prot_pool => prot_M7WXM6  (cytoplasm)
   Genes: RHTO_03090

364. usage_prot_M7WXM9
   prot_pool => prot_M7WXM9  (cytoplasm)
   Genes: RHTO_07691

365. usage_prot_M7WXN3
   prot_pool => prot_M7WXN3  (cytoplasm)
   Genes: RHTO_07696

366. usage_prot_M7WXP1
   prot_pool => prot_M7WXP1  (cytoplasm)
   Genes: RHTO_03105

367. usage_prot_M7WXR0
   prot_pool => prot_M7WXR0  (cytoplasm)
   Genes: RHTO_07998

368. usage_prot_M7WXS9
   prot_pool => prot_M7WXS9  (cytoplasm)
   Genes: RHTO_08013

369. usage_prot_M7WXV0
   prot_pool => prot_M7WXV0  (cytoplasm)
   Genes: RHTO_03176

370. usage_prot_M7WXZ0
   prot_pool => prot_M7WXZ0  (cytoplasm)
   Genes: RHTO_03226

371. usage_prot_M7WY13
   prot_pool => prot_M7WY13  (cytoplasm)
   Genes: RHTO_03251

372. usage_prot_M7WY37
   prot_pool => prot_M7WY37  (cytoplasm)
   Genes: RHTO_03276

373. usage_prot_M7WY92
   prot_pool => prot_M7WY92  (cytoplasm)
   Genes: RHTO_00025

374. usage_prot_M7WYE8
   prot_pool => prot_M7WYE8  (cytoplasm)
   Genes: RHTO_07750

375. usage_prot_M7WYF4
   prot_pool => prot_M7WYF4  (cytoplasm)
   Genes: RHTO_00085

376. usage_prot_M7WYG5
   prot_pool => prot_M7WYG5  (cytoplasm)
   Genes: RHTO_00095

377. usage_prot_M7WYH9
   prot_pool => prot_M7WYH9  (cytoplasm)
   Genes: RHTO_07483

378. usage_prot_M7WYL9
   prot_pool => prot_M7WYL9  (cytoplasm)
   Genes: RHTO_07820

379. usage_prot_M7WYM4
   prot_pool => prot_M7WYM4  (cytoplasm)
   Genes: RHTO_07825

380. usage_prot_M7WYP1
   prot_pool => prot_M7WYP1  (cytoplasm)
   Genes: RHTO_07538

381. usage_prot_M7WYQ3
   prot_pool => prot_M7WYQ3  (cytoplasm)
   Genes: RHTO_00160

382. usage_prot_M7WYU1
   prot_pool => prot_M7WYU1  (cytoplasm)
   Genes: RHTO_00205

383. usage_prot_M7WYU3
   prot_pool => prot_M7WYU3  (cytoplasm)
   Genes: RHTO_07901

384. usage_prot_M7WYV4
   prot_pool => prot_M7WYV4  (cytoplasm)
   Genes: RHTO_00225

385. usage_prot_M7WYZ4
   prot_pool => prot_M7WYZ4  (cytoplasm)
   Genes: RHTO_07628

386. usage_prot_M7WYZ8
   prot_pool => prot_M7WYZ8  (cytoplasm)
   Genes: RHTO_00280

387. usage_prot_M7WZ16
   prot_pool => prot_M7WZ16  (cytoplasm)
   Genes: RHTO_00300

388. usage_prot_M7WZ39
   prot_pool => prot_M7WZ39  (cytoplasm)
   Genes: RHTO_07075

389. usage_prot_M7WZ43
   prot_pool => prot_M7WZ43  (cytoplasm)
   Genes: RHTO_07452

390. usage_prot_M7WZ44
   prot_pool => prot_M7WZ44  (cytoplasm)
   Genes: RHTO_07080

391. usage_prot_M7WZ79
   prot_pool => prot_M7WZ79  (cytoplasm)
   Genes: RHTO_07482

392. usage_prot_M7WZ93
   prot_pool => prot_M7WZ93  (cytoplasm)
   Genes: RHTO_00390

393. usage_prot_M7WZA8
   prot_pool => prot_M7WZA8  (cytoplasm)
   Genes: RHTO_07507

394. usage_prot_M7WZC2
   prot_pool => prot_M7WZC2  (cytoplasm)
   Genes: RHTO_07522

395. usage_prot_M7WZC3
   prot_pool => prot_M7WZC3  (cytoplasm)
   Genes: RHTO_00425

396. usage_prot_M7WZE5
   prot_pool => prot_M7WZE5  (cytoplasm)
   Genes: RHTO_00450

397. usage_prot_M7WZG4
   prot_pool => prot_M7WZG4  (cytoplasm)
   Genes: RHTO_00470

398. usage_prot_M7WZJ7
   prot_pool => prot_M7WZJ7  (cytoplasm)
   Genes: RHTO_07250

399. usage_prot_M7WZK3
   prot_pool => prot_M7WZK3  (cytoplasm)
   Genes: RHTO_07577

400. usage_prot_M7WZK8
   prot_pool => prot_M7WZK8  (cytoplasm)
   Genes: RHTO_00515

401. usage_prot_M7WZV2
   prot_pool => prot_M7WZV2  (cytoplasm)
   Genes: RHTO_07345

402. usage_prot_M7WZY6
   prot_pool => prot_M7WZY6  (cytoplasm)
   Genes: RHTO_07144

403. usage_prot_M7X005
   prot_pool => prot_M7X005  (cytoplasm)
   Genes: RHTO_06715

404. usage_prot_M7X080
   prot_pool => prot_M7X080  (cytoplasm)
   Genes: RHTO_07249

405. usage_prot_M7X090
   prot_pool => prot_M7X090  (cytoplasm)
   Genes: RHTO_07259

406. usage_prot_M7X0B3
   prot_pool => prot_M7X0B3  (cytoplasm)
   Genes: RHTO_07284

407. usage_prot_M7X0E7
   prot_pool => prot_M7X0E7  (cytoplasm)
   Genes: RHTO_06810

408. usage_prot_M7X0I3
   prot_pool => prot_M7X0I3  (cytoplasm)
   Genes: RHTO_06850

409. usage_prot_M7X0J8
   prot_pool => prot_M7X0J8  (cytoplasm)
   Genes: RHTO_06870

410. usage_prot_M7X0M6
   prot_pool => prot_M7X0M6  (cytoplasm)
   Genes: RHTO_06905

411. usage_prot_M7X0P4
   prot_pool => prot_M7X0P4  (cytoplasm)
   Genes: RHTO_06925

412. usage_prot_M7X0P7
   prot_pool => prot_M7X0P7  (cytoplasm)
   Genes: RHTO_06930

413. usage_prot_M7X0Q8
   prot_pool => prot_M7X0Q8  (cytoplasm)
   Genes: RHTO_06945

414. usage_prot_M7X0R7
   prot_pool => prot_M7X0R7  (cytoplasm)
   Genes: RHTO_06955

415. usage_prot_M7X0S9
   prot_pool => prot_M7X0S9  (cytoplasm)
   Genes: RHTO_06970

416. usage_prot_M7X0T7
   prot_pool => prot_M7X0T7  (cytoplasm)
   Genes: RHTO_06769

417. usage_prot_M7X0Y9
   prot_pool => prot_M7X0Y9  (cytoplasm)
   Genes: RHTO_06799

418. 4PP-IP5 depyrophosphorylation to IP6 (r_0073), EC 2.7.4.21, 2.7.4.24, 3.6.1.52, 3.6.1.60
   0.77625 prot_M7X0Y9 + 4-diphospho-1D-myo-inositol pentakisphosphate + H2O => 2 H+ + myo-inositol hexakisphosphate + phosphate  (cytoplasm)
   Genes: RHTO_06799
   Note: Included by getModelFromHomology

419. 4PP-IP5 depyrophosphorylation to IP6 (reversible) (r_0073_REV), EC 2.7.4.21, 2.7.4.24, 3.6.1.52, 3.6.1.60
   0.77625 prot_M7X0Y9 + 2 H+ + myo-inositol hexakisphosphate + phosphate => 4-diphospho-1D-myo-inositol pentakisphosphate + H2O  (cytoplasm)
   Genes: RHTO_06799
   Note: Included by getModelFromHomology

420. 6PP-IP5 depyrophosphorylation to IP6 (reversible) (r_0092_REV), EC 2.7.4.21, 2.7.4.24, 3.6.1.52, 3.6.1.60
   0.77625 prot_M7X0Y9 + 2 H+ + myo-inositol hexakisphosphate + phosphate => 6-diphospho-1D-myo-inositol pentakisphosphate + H2O  (cytoplasm)
   Genes: RHTO_06799
   Note: Included by getModelFromHomology

421. 6PP-IP5 depyrophosphorylation to IP6 (r_0092), EC 2.7.4.21, 2.7.4.24, 3.6.1.52, 3.6.1.60
   0.77625 prot_M7X0Y9 + 6-diphospho-1D-myo-inositol pentakisphosphate + H2O => 2 H+ + myo-inositol hexakisphosphate + phosphate  (cytoplasm)
   Genes: RHTO_06799
   Note: Included by getModelFromHomology

422. 5PP-IP5 pyrophosphorylation to 4,5-PP2-IP4 (r_0088), EC 2.7.4.21, 2.7.4.24
   0.77625 prot_M7X0Y9 + 5-diphospho-1D-myo-inositol pentakisphosphate + 2 H+ + phosphate => 4,5-bis(diphospho)-1D-myo-inositol tetrakisphosphate + H2O  (cytoplasm)
   Genes: RHTO_06799
   Note: Included by getModelFromHomology

423. 5PP-IP5 pyrophosphorylation to 4,5-PP2-IP4 (reversible) (r_0088_REV), EC 2.7.4.21, 2.7.4.24
   0.77625 prot_M7X0Y9 + 4,5-bis(diphospho)-1D-myo-inositol tetrakisphosphate + H2O => 5-diphospho-1D-myo-inositol pentakisphosphate + 2 H+ + phosphate  (cytoplasm)
   Genes: RHTO_06799
   Note: Included by getModelFromHomology

424. 5PP-IP5 pyrophosphorylation to 5,6-PP2-IP4 (r_0089), EC 2.7.4.21, 2.7.4.24
   0.77625 prot_M7X0Y9 + 5-diphospho-1D-myo-inositol pentakisphosphate + 2 H+ + phosphate => 5,6-bis(diphospho)-1D-myo-inositol tetrakisphosphate + H2O  (cytoplasm)
   Genes: RHTO_06799
   Note: Included by getModelFromHomology

425. 5PP-IP5 pyrophosphorylation to 5,6-PP2-IP4 (reversible) (r_0089_REV), EC 2.7.4.21, 2.7.4.24
   0.77625 prot_M7X0Y9 + 5,6-bis(diphospho)-1D-myo-inositol tetrakisphosphate + H2O => 5-diphospho-1D-myo-inositol pentakisphosphate + 2 H+ + phosphate  (cytoplasm)
   Genes: RHTO_06799
   Note: Included by getModelFromHomology

426. diphosphoinositol-1,3,4,6-tetrakisphosphate diphosphohydrolase (r_0357), EC 3.6.1.52, 3.6.1.60
   10.5736 prot_M7XN04 + 5,6-bis(diphospho)-1D-myo-inositol tetrakisphosphate + 3 H2O => 6 H+ + myo-inositol 1,3,4,5,6-pentakisphosphate + 3 phosphate  (cytoplasm)
   Genes: RHTO_02997
   Note: Identified from homology, manual curation

427. usage_prot_M7X0Z1
   prot_pool => prot_M7X0Z1  (cytoplasm)
   Genes: RHTO_07040

428. usage_prot_M7X100
   prot_pool => prot_M7X100  (cytoplasm)
   Genes: RHTO_07050

429. usage_prot_M7X101
   prot_pool => prot_M7X101  (cytoplasm)
   Genes: RHTO_06809

430. usage_prot_M7X109
   prot_pool => prot_M7X109  (cytoplasm)
   Genes: RHTO_06005

431. usage_prot_M7X121
   prot_pool => prot_M7X121  (cytoplasm)
   Genes: RHTO_06834

432. usage_prot_M7X137
   prot_pool => prot_M7X137  (cytoplasm)
   Genes: RHTO_06035

433. usage_prot_M7X183
   prot_pool => prot_M7X183  (cytoplasm)
   Genes: RHTO_06080

434. usage_prot_M7X192
   prot_pool => prot_M7X192  (cytoplasm)
   Genes: RHTO_06919

435. usage_prot_M7X195
   prot_pool => prot_M7X195  (cytoplasm)
   Genes: RHTO_06924

436. usage_prot_M7X197
   prot_pool => prot_M7X197  (cytoplasm)
   Genes: RHTO_06095

437. usage_prot_M7X1B7
   prot_pool => prot_M7X1B7  (cytoplasm)
   Genes: RHTO_06115

438. usage_prot_M7X1C7
   prot_pool => prot_M7X1C7  (cytoplasm)
   Genes: RHTO_06125

439. usage_prot_M7X1E3
   prot_pool => prot_M7X1E3  (cytoplasm)
   Genes: RHTO_06979

440. usage_prot_M7X1I9
   prot_pool => prot_M7X1I9  (cytoplasm)
   Genes: RHTO_07034

441. usage_prot_M7X1K7
   prot_pool => prot_M7X1K7  (cytoplasm)
   Genes: RHTO_06195

442. usage_prot_M7X1K9
   prot_pool => prot_M7X1K9  (cytoplasm)
   Genes: RHTO_06004

443. threo-3-hydroxy-L-aspartate ammonia-lyase (r_4206), EC 4.3.1.16
   0.065873 prot_M7X1K9 + Threo-3-hydroxy-L-aspartate => ammonium + oxaloacetate  (cytoplasm)
   Genes: RHTO_06004
   Note: Included by getModelFromHomology

444. threo-3-hydroxy-L-aspartate ammonia-lyase (reversible) (r_4206_REV), EC 4.3.1.16
   0.065873 prot_M7X1K9 + ammonium + oxaloacetate => Threo-3-hydroxy-L-aspartate  (cytoplasm)
   Genes: RHTO_06004
   Note: Included by getModelFromHomology

445. usage_prot_M7X1L0
   prot_pool => prot_M7X1L0  (cytoplasm)
   Genes: RHTO_06200

446. usage_prot_M7X1R6
   prot_pool => prot_M7X1R6  (cytoplasm)
   Genes: RHTO_06064

447. usage_prot_M7X1T3
   prot_pool => prot_M7X1T3  (cytoplasm)
   Genes: RHTO_06079

448. usage_prot_M7X1X8
   prot_pool => prot_M7X1X8  (cytoplasm)
   Genes: RHTO_06310

449. usage_prot_M7X200
   prot_pool => prot_M7X200  (cytoplasm)
   Genes: RHTO_06139

450. usage_prot_M7X256
   prot_pool => prot_M7X256  (cytoplasm)
   Genes: RHTO_04579

451. usage_prot_M7X2B5
   prot_pool => prot_M7X2B5  (cytoplasm)
   Genes: RHTO_04650

452. usage_prot_M7X2E6
   prot_pool => prot_M7X2E6  (cytoplasm)
   Genes: RHTO_06254

453. usage_prot_M7X2F3
   prot_pool => prot_M7X2F3  (cytoplasm)
   Genes: RHTO_04690

454. usage_prot_M7X2H2
   prot_pool => prot_M7X2H2  (cytoplasm)
   Genes: RHTO_06284

455. usage_prot_M7X2H6
   prot_pool => prot_M7X2H6  (cytoplasm)
   Genes: RHTO_06289

456. usage_prot_M7X2J2
   prot_pool => prot_M7X2J2  (cytoplasm)
   Genes: RHTO_06309

457. usage_prot_M7X2Q1
   prot_pool => prot_M7X2Q1  (cytoplasm)
   Genes: RHTO_04785

458. usage_prot_M7X2V8
   prot_pool => prot_M7X2V8  (cytoplasm)
   Genes: RHTO_04835

459. usage_prot_M7X2Z7
   prot_pool => prot_M7X2Z7  (cytoplasm)
   Genes: RHTO_04871

460. usage_prot_M7X302
   prot_pool => prot_M7X302  (cytoplasm)
   Genes: RHTO_04669

461. usage_prot_M7X304
   prot_pool => prot_M7X304  (cytoplasm)
   Genes: RHTO_04876

462. usage_prot_M7X347
   prot_pool => prot_M7X347  (cytoplasm)
   Genes: RHTO_06703

463. usage_prot_M7X369
   prot_pool => prot_M7X369  (cytoplasm)
   Genes: RHTO_06694

464. usage_prot_M7X383
   prot_pool => prot_M7X383  (cytoplasm)
   Genes: RHTO_04941

465. usage_prot_M7X3A8
   prot_pool => prot_M7X3A8  (cytoplasm)
   Genes: RHTO_04971

466. usage_prot_M7X3C1
   prot_pool => prot_M7X3C1  (cytoplasm)
   Genes: RHTO_04784

467. usage_prot_M7X3F5
   prot_pool => prot_M7X3F5  (cytoplasm)
   Genes: RHTO_06628

468. usage_prot_M7X3F9
   prot_pool => prot_M7X3F9  (cytoplasm)
   Genes: RHTO_04819

469. usage_prot_M7X3G0
   prot_pool => prot_M7X3G0  (cytoplasm)
   Genes: RHTO_05036

470. usage_prot_M7X3I0
   prot_pool => prot_M7X3I0  (cytoplasm)
   Genes: RHTO_06571

471. usage_prot_M7X3I4
   prot_pool => prot_M7X3I4  (cytoplasm)
   Genes: RHTO_05066

472. usage_prot_M7X3J1
   prot_pool => prot_M7X3J1  (cytoplasm)
   Genes: RHTO_06581

473. usage_prot_M7X3K9
   prot_pool => prot_M7X3K9  (cytoplasm)
   Genes: RHTO_06596

474. usage_prot_M7X3L7
   prot_pool => prot_M7X3L7  (cytoplasm)
   Genes: RHTO_05106

475. usage_prot_M7X3P6
   prot_pool => prot_M7X3P6  (cytoplasm)
   Genes: RHTO_02687

476. usage_prot_M7X3P9
   prot_pool => prot_M7X3P9  (cytoplasm)
   Genes: RHTO_06555

477. usage_prot_M7X3R7
   prot_pool => prot_M7X3R7  (cytoplasm)
   Genes: RHTO_04910

478. usage_prot_M7X3T2
   prot_pool => prot_M7X3T2  (cytoplasm)
   Genes: RHTO_04920

479. L-arginyl-tRNA(Arg):protein arginyltransferase (r_4239), EC 2.3.2.8
   230.606 prot_M7X3T2 + Arg-tRNA(Arg) + Protein => H+ + tRNA(Arg) + L-Arginyl-protein  (cytoplasm)
   Genes: RHTO_04920
   Note: Included by getModelFromHomology

480. L-arginyl-tRNA(Arg):protein arginyltransferase (reversible) (r_4239_REV), EC 2.3.2.8
   230.606 prot_M7X3T2 + H+ + tRNA(Arg) + L-Arginyl-protein => Arg-tRNA(Arg) + Protein  (cytoplasm)
   Genes: RHTO_04920
   Note: Included by getModelFromHomology

481. protein pseudoreaction (r_4047)
   0.2637 Ala-tRNA(Ala) + 0.16785 Arg-tRNA(Arg) + 0.06194 Asn-tRNA(Asn) + 0.13504 Asp-tRNA(Asp) + 0.024008 Cys-tRNA(Cys) + 0.088752 Gln-tRNA(Gln) + 0.15698 Glu-tRNA(Glu) + 0.17539 Gly-tRNA(Gly) + 0.054167 His-tRNA(His) + 0.087117 Ile-tRNA(Ile) + 0.22803 Leu-tRNA(Leu) + 0.10757 Lys-tRNA(Lys) + 0.041001 Met-tRNA(Met) + 0.082446 Phe-tRNA(Phe) + 0.17682 Pro-tRNA(Pro) + 0.22318 Ser-tRNA(Ser) + 0.14034 Thr-tRNA(Thr) + 0.031622 Trp-tRNA(Trp) + 0.05519 Tyr-tRNA(Tyr) + 0.15206 Val-tRNA(Val) => 0.2637 tRNA(Ala) + 0.16785 tRNA(Arg) + 0.06194 tRNA(Asn) + 0.13504 tRNA(Asp) + 0.024008 tRNA(Cys) + 0.088752 tRNA(Gln) + 0.15698 tRNA(Glu) + 0.17539 tRNA(Gly) + 0.054167 tRNA(His) + 0.087117 tRNA(Ile) + 0.22803 tRNA(Leu) + 0.10757 tRNA(Lys) + 0.041001 tRNA(Met) + 0.082446 tRNA(Phe) + 0.17682 tRNA(Pro) + 0.22318 tRNA(Ser) + 0.14034 tRNA(Thr) + 0.031622 tRNA(Trp) + 0.05519 tRNA(Tyr) + 0.15206 tRNA(Val) + protein  (cytoplasm)
   Note: Modeling reaction

482. D-aminoacyl-tRNA deacylase (DTD) (EC 3.1.1.96) (D-tyrosyl-tRNA(Tyr) deacylase) (Gly-tRNA(Ala) deacylase) (EC 3.1.1.-) (reversible) (r_4218_REV)
   0.0253759 prot_M7XX64 + L-glycine + tRNA(Ala) => H2O + Glycyl-tRNA(Ala)  (cytoplasm)
   Genes: RHTO_05018
   Note: Included by getModelFromHomology

483. D-aminoacyl-tRNA deacylase (DTD) (EC 3.1.1.96) (D-tyrosyl-tRNA(Tyr) deacylase) (Gly-tRNA(Ala) deacylase) (EC 3.1.1.-) (r_4218)
   0.0253759 prot_M7XX64 + H2O + Glycyl-tRNA(Ala) => L-glycine + tRNA(Ala)  (cytoplasm)
   Genes: RHTO_05018
   Note: Included by getModelFromHomology

484. D-aminoacyl-tRNA deacylase (DTD) (EC 3.1.1.96) (D-tyrosyl-tRNA(Tyr) deacylase) (Gly-tRNA(Ala) deacylase) (EC 3.1.1.-) (reversible) (r_4219_REV)
   0.0253759 prot_M7XX64 + H+ + tRNA(Tyr) + D-tyrosine => H2O + D-tyrosyl-tRNA(Tyr)  (cytoplasm)
   Genes: RHTO_05018
   Note: Included by getModelFromHomology

485. D-aminoacyl-tRNA deacylase (DTD) (EC 3.1.1.96) (D-tyrosyl-tRNA(Tyr) deacylase) (Gly-tRNA(Ala) deacylase) (EC 3.1.1.-) (r_4219)
   0.0253759 prot_M7XX64 + H2O + D-tyrosyl-tRNA(Tyr) => H+ + tRNA(Tyr) + D-tyrosine  (cytoplasm)
   Genes: RHTO_05018
   Note: Included by getModelFromHomology

486. usage_prot_M7X3V9
   prot_pool => prot_M7X3V9  (cytoplasm)
   Genes: RHTO_06477

487. usage_prot_M7X3Y4
   prot_pool => prot_M7X3Y4  (cytoplasm)
   Genes: RHTO_04980

488. usage_prot_M7X3Z4
   prot_pool => prot_M7X3Z4  (cytoplasm)
   Genes: RHTO_02788

489. usage_prot_M7X413
   prot_pool => prot_M7X413  (cytoplasm)
   Genes: RHTO_02808

490. usage_prot_M7X422
   prot_pool => prot_M7X422  (cytoplasm)
   Genes: RHTO_02818

491. usage_prot_M7X429
   prot_pool => prot_M7X429  (cytoplasm)
   Genes: RHTO_05040

492. usage_prot_M7X438
   prot_pool => prot_M7X438  (cytoplasm)
   Genes: RHTO_05050

493. usage_prot_M7X450
   prot_pool => prot_M7X450  (cytoplasm)
   Genes: RHTO_05970

494. usage_prot_M7X456
   prot_pool => prot_M7X456  (cytoplasm)
   Genes: RHTO_02848

495. usage_prot_M7X469
   prot_pool => prot_M7X469  (cytoplasm)
   Genes: RHTO_02858

496. usage_prot_M7X476
   prot_pool => prot_M7X476  (cytoplasm)
   Genes: RHTO_05995

497. usage_prot_M7X4A4
   prot_pool => prot_M7X4A4  (cytoplasm)
   Genes: RHTO_02671

498. usage_prot_M7X4E5
   prot_pool => prot_M7X4E5  (cytoplasm)
   Genes: RHTO_02924

499. usage_prot_M7X4E9
   prot_pool => prot_M7X4E9  (cytoplasm)
   Genes: RHTO_02929

500. usage_prot_M7X4H7
   prot_pool => prot_M7X4H7  (cytoplasm)
   Genes: RHTO_02741

501. usage_prot_M7X4I3
   prot_pool => prot_M7X4I3  (cytoplasm)
   Genes: RHTO_05831

502. usage_prot_M7X4J7
   prot_pool => prot_M7X4J7  (cytoplasm)
   Genes: RHTO_02964

503. usage_prot_M7X4L7
   prot_pool => prot_M7X4L7  (cytoplasm)
   Genes: RHTO_02988

504. usage_prot_M7X4N6
   prot_pool => prot_M7X4N6  (cytoplasm)
   Genes: RHTO_05737

505. usage_prot_M7X4V7
   prot_pool => prot_M7X4V7  (cytoplasm)
   Genes: RHTO_03089

506. usage_prot_M7X4W9
   prot_pool => prot_M7X4W9  (cytoplasm)
   Genes: RHTO_03104

507. usage_prot_M7X4X3
   prot_pool => prot_M7X4X3  (cytoplasm)
   Genes: RHTO_03109

508. usage_prot_M7X4Z9
   prot_pool => prot_M7X4Z9  (cytoplasm)
   Genes: RHTO_03139

509. usage_prot_M7X531
   prot_pool => prot_M7X531  (cytoplasm)
   Genes: RHTO_05679

510. usage_prot_M7X540
   prot_pool => prot_M7X540  (cytoplasm)
   Genes: RHTO_02938

511. usage_prot_M7X560
   prot_pool => prot_M7X560  (cytoplasm)
   Genes: RHTO_05714

512. usage_prot_M7X586
   prot_pool => prot_M7X586  (cytoplasm)
   Genes: RHTO_05571

513. usage_prot_M7X597
   prot_pool => prot_M7X597  (cytoplasm)
   Genes: RHTO_05581

514. usage_prot_M7X5D9
   prot_pool => prot_M7X5D9  (cytoplasm)
   Genes: RHTO_05452

515. usage_prot_M7X5E3
   prot_pool => prot_M7X5E3  (cytoplasm)
   Genes: RHTO_03027

516. usage_prot_M7X5F4
   prot_pool => prot_M7X5F4  (cytoplasm)
   Genes: RHTO_03043

517. usage_prot_M7X5G5
   prot_pool => prot_M7X5G5  (cytoplasm)
   Genes: RHTO_03058

518. usage_prot_M7X5H7
   prot_pool => prot_M7X5H7  (cytoplasm)
   Genes: RHTO_00024

519. usage_prot_M7X5J0
   prot_pool => prot_M7X5J0  (cytoplasm)
   Genes: RHTO_00034

520. usage_prot_M7X5J7
   prot_pool => prot_M7X5J7  (cytoplasm)
   Genes: RHTO_03093

521. usage_prot_M7X5K1
   prot_pool => prot_M7X5K1  (cytoplasm)
   Genes: RHTO_03098

522. usage_prot_M7X5N6
   prot_pool => prot_M7X5N6  (cytoplasm)
   Genes: RHTO_00074

523. usage_prot_M7X5Q7
   prot_pool => prot_M7X5Q7  (cytoplasm)
   Genes: RHTO_03153

524. usage_prot_M7X5U7
   prot_pool => prot_M7X5U7  (cytoplasm)
   Genes: RHTO_05421

525. usage_prot_M7X5V2
   prot_pool => prot_M7X5V2  (cytoplasm)
   Genes: RHTO_00134

526. usage_prot_M7X5X1
   prot_pool => prot_M7X5X1  (cytoplasm)
   Genes: RHTO_05237

527. usage_prot_M7X622
   prot_pool => prot_M7X622  (cytoplasm)
   Genes: RHTO_00199

528. usage_prot_M7X646
   prot_pool => prot_M7X646  (cytoplasm)
   Genes: RHTO_00229

529. Oligo-1,6-glucosidase IMA2 (EC 3.2.1.10) (Alpha-glucosidase) (Isomaltase 2) (r_4338)
   0.0269464 prot_M7X646 + H2O + Starch => 2 alpha-D-Glucose  (cytoplasm)
   Genes: RHTO_00229
   Note: Included by getModelFromHomology

530. Oligo-1,6-glucosidase IMA2 (EC 3.2.1.10) (Alpha-glucosidase) (Isomaltase 2) (reversible) (r_4338_REV)
   0.0269464 prot_M7X646 + 2 alpha-D-Glucose => H2O + Starch  (cytoplasm)
   Genes: RHTO_00229
   Note: Included by getModelFromHomology

531. usage_prot_M7X655
   prot_pool => prot_M7X655  (cytoplasm)
   Genes: RHTO_00239

532. usage_prot_M7X666
   prot_pool => prot_M7X666  (cytoplasm)
   Genes: RHTO_05332

533. usage_prot_M7X688
   prot_pool => prot_M7X688  (cytoplasm)
   Genes: RHTO_00279

534. usage_prot_M7X689
   prot_pool => prot_M7X689  (cytoplasm)
   Genes: RHTO_00033

535. usage_prot_M7X693
   prot_pool => prot_M7X693  (cytoplasm)
   Genes: RHTO_05136

536. usage_prot_M7X6A5
   prot_pool => prot_M7X6A5  (cytoplasm)
   Genes: RHTO_05146

537. usage_prot_M7X6A7
   prot_pool => prot_M7X6A7  (cytoplasm)
   Genes: RHTO_00048

538. usage_prot_M7X6B9
   prot_pool => prot_M7X6B9  (cytoplasm)
   Genes: RHTO_00058

539. usage_prot_M7X6D9
   prot_pool => prot_M7X6D9  (cytoplasm)
   Genes: RHTO_00339

540. usage_prot_M7X6E4
   prot_pool => prot_M7X6E4  (cytoplasm)
   Genes: RHTO_00349

541. usage_prot_M7X6F0
   prot_pool => prot_M7X6F0  (cytoplasm)
   Genes: RHTO_05176

542. usage_prot_M7X6G2
   prot_pool => prot_M7X6G2  (cytoplasm)
   Genes: RHTO_00098

543. usage_prot_M7X6H1
   prot_pool => prot_M7X6H1  (cytoplasm)
   Genes: RHTO_05191

544. usage_prot_M7X6I1
   prot_pool => prot_M7X6I1  (cytoplasm)
   Genes: RHTO_00113

545. usage_prot_M7X6K6
   prot_pool => prot_M7X6K6  (cytoplasm)
   Genes: RHTO_00133

546. usage_prot_M7X6L4
   prot_pool => prot_M7X6L4  (cytoplasm)
   Genes: RHTO_04491

547. usage_prot_M7X6L5
   prot_pool => prot_M7X6L5  (cytoplasm)
   Genes: RHTO_00429

548. usage_prot_M7X6L8
   prot_pool => prot_M7X6L8  (cytoplasm)
   Genes: RHTO_00143

549. usage_prot_M7X6P0
   prot_pool => prot_M7X6P0  (cytoplasm)
   Genes: RHTO_04526

550. usage_prot_M7X6P2
   prot_pool => prot_M7X6P2  (cytoplasm)
   Genes: RHTO_00459

551. usage_prot_M7X6P6
   prot_pool => prot_M7X6P6  (cytoplasm)
   Genes: RHTO_00464

552. usage_prot_M7X6Q6
   prot_pool => prot_M7X6Q6  (cytoplasm)
   Genes: RHTO_00474

553. usage_prot_M7X6R2
   prot_pool => prot_M7X6R2  (cytoplasm)
   Genes: RHTO_04556

554. usage_prot_M7X6S3
   prot_pool => prot_M7X6S3  (cytoplasm)
   Genes: RHTO_00494

555. usage_prot_M7X6U2
   prot_pool => prot_M7X6U2  (cytoplasm)
   Genes: RHTO_00514

556. usage_prot_M7X6U6
   prot_pool => prot_M7X6U6  (cytoplasm)
   Genes: RHTO_04405

557. usage_prot_M7X6W5
   prot_pool => prot_M7X6W5  (cytoplasm)
   Genes: RHTO_00228

558. usage_prot_M7X6W7
   prot_pool => prot_M7X6W7  (cytoplasm)
   Genes: RHTO_04425

559. usage_prot_M7X6W8
   prot_pool => prot_M7X6W8  (cytoplasm)
   Genes: RHTO_00534

560. usage_prot_M7X6X3
   prot_pool => prot_M7X6X3  (cytoplasm)
   Genes: RHTO_00539

561. usage_prot_M7X6X6
   prot_pool => prot_M7X6X6  (cytoplasm)
   Genes: RHTO_04435

562. usage_prot_M7X6Z4
   prot_pool => prot_M7X6Z4  (cytoplasm)
   Genes: RHTO_04450

563. usage_prot_M7X709
   prot_pool => prot_M7X709  (cytoplasm)
   Genes: RHTO_04465

564. usage_prot_M7X711
   prot_pool => prot_M7X711  (cytoplasm)
   Genes: RHTO_00574

565. usage_prot_M7X749
   prot_pool => prot_M7X749  (cytoplasm)
   Genes: RHTO_00323

566. usage_prot_M7X759
   prot_pool => prot_M7X759  (cytoplasm)
   Genes: RHTO_00614

567. usage_prot_M7X774
   prot_pool => prot_M7X774  (cytoplasm)
   Genes: RHTO_04298

568. usage_prot_M7X791
   prot_pool => prot_M7X791  (cytoplasm)
   Genes: RHTO_00373

569. usage_prot_M7X7A4
   prot_pool => prot_M7X7A4  (cytoplasm)
   Genes: RHTO_00388

570. usage_prot_M7X7A7
   prot_pool => prot_M7X7A7  (cytoplasm)
   Genes: RHTO_00393

571. usage_prot_M7X7B2
   prot_pool => prot_M7X7B2  (cytoplasm)
   Genes: RHTO_00398

572. usage_prot_M7X7F2
   prot_pool => prot_M7X7F2  (cytoplasm)
   Genes: RHTO_00448

573. usage_prot_M7X7I4
   prot_pool => prot_M7X7I4  (cytoplasm)
   Genes: RHTO_00483

574. usage_prot_M7X7J9
   prot_pool => prot_M7X7J9  (cytoplasm)
   Genes: RHTO_04169

575. usage_prot_M7X7L3
   prot_pool => prot_M7X7L3  (cytoplasm)
   Genes: RHTO_00518

576. usage_prot_M7X7Q0
   prot_pool => prot_M7X7Q0  (cytoplasm)
   Genes: RHTO_04214

577. usage_prot_M7X7Q5
   prot_pool => prot_M7X7Q5  (cytoplasm)
   Genes: RHTO_00558

578. usage_prot_M7X7R6
   prot_pool => prot_M7X7R6  (cytoplasm)
   Genes: RHTO_04229

579. usage_prot_M7X7W6
   prot_pool => prot_M7X7W6  (cytoplasm)
   Genes: RHTO_00613

580. usage_prot_M7X852
   prot_pool => prot_M7X852  (cytoplasm)
   Genes: RHTO_04131

581. usage_prot_M7X896
   prot_pool => prot_M7X896  (cytoplasm)
   Genes: RHTO_03928

582. usage_prot_M7X8A4
   prot_pool => prot_M7X8A4  (cytoplasm)
   Genes: RHTO_03938

583. usage_prot_M7X8C7
   prot_pool => prot_M7X8C7  (cytoplasm)
   Genes: RHTO_03963

584. usage_prot_M7X8E9
   prot_pool => prot_M7X8E9  (cytoplasm)
   Genes: RHTO_03988

585. usage_prot_M7X8I3
   prot_pool => prot_M7X8I3  (cytoplasm)
   Genes: RHTO_03777

586. usage_prot_M7X8V9
   prot_pool => prot_M7X8V9  (cytoplasm)
   Genes: RHTO_03653

587. usage_prot_M7X998
   prot_pool => prot_M7X998  (cytoplasm)
   Genes: RHTO_03490

588. usage_prot_M7X9B7
   prot_pool => prot_M7X9B7  (cytoplasm)
   Genes: RHTO_03510

589. usage_prot_M7X9L7
   prot_pool => prot_M7X9L7  (cytoplasm)
   Genes: RHTO_03333

590. usage_prot_M7X9Q9
   prot_pool => prot_M7X9Q9  (cytoplasm)
   Genes: RHTO_03383

591. usage_prot_M7X9W8
   prot_pool => prot_M7X9W8  (cytoplasm)
   Genes: RHTO_03448

592. usage_prot_M7XA01
   prot_pool => prot_M7XA01  (cytoplasm)
   Genes: RHTO_02512

593. usage_prot_M7XA05
   prot_pool => prot_M7XA05  (cytoplasm)
   Genes: RHTO_02517

594. usage_prot_M7XA12
   prot_pool => prot_M7XA12  (cytoplasm)
   Genes: RHTO_02522

595. usage_prot_M7XA42
   prot_pool => prot_M7XA42  (cytoplasm)
   Genes: RHTO_02552

596. usage_prot_M7XAC9
   prot_pool => prot_M7XAC9  (cytoplasm)
   Genes: RHTO_02642

597. usage_prot_M7XAE2
   prot_pool => prot_M7XAE2  (cytoplasm)
   Genes: RHTO_02657